Amino sugar and nucleotide sugar metabolism in Porphyromonas gingivalis
Subsystem of 837.83 (emmamglass/PATHGENN), a genome-scale metabolic model of Porphyromonas gingivalis. It holds 12 reactions and 17 genes.
The model file names no subsystems; reactions are grouped by the subsystem or pathway that their identifiers have in BiGG, VMH, KEGG or MetaCyc, so a group may be only a fragment of its pathway.
Identifiers like pgi:PG_1342 are KEGG genes, often of other species, which seem to stand in for this genome's matching genes.

reaction | equation | compartment | EC | gene rule | PMID
rxn02285_c: UDP-N-acetylmuramate:NADP+ oxidoreductase | UDP-MurNAc + NADP <=> UDP-N-acetylglucosamine enolpyruvate + NADPH + H+ | cytosol | 1.1.1.158, 1.3.1.98 | pgi:PG_1342 | -
rxn02284_c: UDP-N-acetylmuramate:NADP+ oxidoreductase | UDP-MurNAc + NAD <=> NADH + H+ + UDP-N-acetylglucosamine enolpyruvate | cytosol | 1.1.1.158, 1.3.1.98 | pgi:PG_1342 | -
rxn15745_c: N-Acetylmuramate 6-Phosphate Hydro-Lyase (N-Acetyl-D-Glucosamine 6-Phosphate Forming) | 2-acetamido-3-O-[(1R)-1-carboxylatoethyl]-2-deoxy-6-O-phosphonato-beta-D-glucopyranose + H2O <=> N-Acetyl-D-glucosamine 6-phosphate + D-Lactate | cytosol | 4.2.1.126 | pgi:PG_1099 | -
rxn15005_c: chitobiose N-acetylglucosaminohydrolase | Chitobiose + H2O <=> 2 N-Acetyl-beta-D-glucosamine | cytosol | 3.2.1.52 | pgi:PG_0043 or pgi:PG_0011 or pth:PTH_2281 or ecog:FIV45_17100 or gdj:Gdia_1396 | -
rxn00461_c: Phosphoenolpyruvate:Udp-N-Acetyl-D-Glucosamine 1-Carboxyvinyl-Transferase | UDP-N-acetylglucosamine + Phosphoenolpyruvate => UDP-N-acetylglucosamine enolpyruvate + Phosphate | cytosol | 2.5.1.7 | pgi:PG_1366 or micg:GJV80_06325 | -
rxn00297_c: UDP-N-acetyl-D-glucosamine 2-epimerase | UDP-N-acetylglucosamine <=> UDP-N-acetyl-D-mannosamine | cytosol | 5.1.3.14 | pgi:PG_0120 | -
rxn02377_c: UDP-N-acetyl-D-mannosamine:NAD+ 1-oxidoreductase | UDP-N-acetyl-D-mannosamine + H2O + 2 NAD <=> UDP-N-acetyl-D-mannosaminouronate + 2 NADH + 3 H+ | cytosol | 1.1.1.-, 1.1.1.336 | pgi:PG_0108 | -
rxn04703_c: rxn04703 | UDP-N-acetyl-D-galactosamine + H2O + 2 NAD <=> UDP-N-acetyl-D-galactosaminuronic acid + 2 NADH + 3 H+ | cytosol | 1.1.1.- | pgi:PG_1277 | -
rxn16543_c: Udp-N-Acetylglucosamine Hydro-Lyase (Inverting; Udp-2-Acetamido-2,6-Dideoxy-Beta-L-Arabino-Hexos-4-Ulose-Forming) | UDP-N-acetylglucosamine => UDP-2-acetamido-2,6-dideoxy-beta-L-arabino-4-hexulose + H2O | cytosol | 4.2.1.115 | dal:Dalk_0626 | -
rxn31936_c: Atp:D-Glucosamine 6-Phosphotransferase | GLUM + ATP <=> ADP + H+ + D-Glucosamine phosphate | cytosol | 2.7.1.1, 2.7.1.8 | pgi:PG_1100 | -
rxn15061_c: D-Glucosamine-6-Phosphate Aminohydrolase (Ketol Isomerizing) | D-Glucosamine phosphate + H2O <=> 6-O-phosphonato-beta-D-fructofuranose + NH3 | cytosol | 3.5.99.6 | pgn:PGN_0606 or pgi:PG_0803 | -
rxn07476_c: Udp-4-Deoxy-4-Formamido-L-Arabinose:Undecaprenyl-Phosphate 4-Deoxy-4-Formamido-L-Arabinosyltransferase | UDP-L-Ara4FN + H+ + Undecaprenylphosphate <=> Undecaprenyl phosphate alpha-L-Ara4FN + UDP | cytosol | 2.4.2.-, 2.7.8.30 | dao:Desac_2864 | -

Genes: pgi:PG_0108, pgi:PG_1342, pgn:PGN_0606, pgi:PG_0803, pgi:PG_1099, pgi:PG_0043, pgi:PG_0011, pth:PTH_2281, ecog:FIV45_17100, gdj:Gdia_1396, pgi:PG_1366, micg:GJV80_06325, pgi:PG_0120, pgi:PG_1277, dal:Dalk_0626, pgi:PG_1100, dao:Desac_2864